Cardiolipin Biosynthesis CL(22:5(7Z,10Z,13Z,16Z,19Z)/18:4(6Z,9Z,12Z,15Z)/18:1(9Z)/14:0) (SMP0327402)

Organism: Mus musculus
Category: Metabolite Pathway / Metabolic

Description
Cardiolipin (CL) is an important component of the inner mitochondrial membrane where it constitutes about 20% of the total lipid composition. It is essential for the optimal function of numerous enzymes that are involved in mitochondrial energy metabolism (Wikipedia). Cardiolipin biosynthesis occurs mainly in the mitochondria, but there also exists an alternative synthesis route for CDP-diacylglycerol that takes place in the endoplasmic reticulum. This second route may supplement this pathway. All membrane-localized enzymes are coloured dark green in the image. First, dihydroxyacetone phosphate (or glycerone phosphate) from glycolysis is used by the cytosolic enzyme glycerol-3-phosphate dehydrogenase [NAD(+)] to synthesize sn-glycerol 3-phosphate. Second, the mitochondrial outer membrane enzyme glycerol-3-phosphate acyltransferase esterifies an acyl-group to the sn-1 position of sn-glycerol 3-phosphate to form 1-acyl-sn-glycerol 3-phosphate (lysophosphatidic acid or LPA). Third, the enzyme 1-acyl-sn-glycerol-3-phosphate acyltransferase converts LPA into phosphatidic acid (PA or 1,2-diacyl-sn-glycerol 3-phosphate) by esterifying an acyl-group to the sn-2 position of the glycerol backbone. PA is then transferred to the inner mitochondrial membrane to continue cardiolipin synthesis. Fourth, magnesium-dependent phosphatidate cytidylyltransferase catalyzes the conversion of PA into CDP-diacylglycerol. Fifth, CDP-diacylglycerol--glycerol-3-phosphate 3-phosphatidyltransferase synthesizes phosphatidylglycerophosphate (PGP). Sixth, phosphatidylglycerophosphatase and protein-tyrosine phosphatase dephosphorylates PGP to form phosphatidylglycerol (PG). Last, cardiolipin synthase catalyzes the synthesis of cardiolipin by transferring a phosphatidyl group from a second CDP-diacylglycerol to PG. It requires a divalent metal cation cofactor.

References
PMID 3027100, PMID 3755721, PMID 3015943, PMID 1721057, PMID 16682971, PMID 16141072